Vitamin A metabolism in Streptococcus agalactiae CCUG 37739
Subsystem of AGORA2 Streptococcus agalactiae CCUG 37739, a genome-scale metabolic model of Streptococcus agalactiae CCUG 37739, version 2.01. It holds 4 reactions and 6 genes.

1. Retinol Dehydrogenase (All-Trans) (RDH1), EC 1.1.1.1, 1.1.1.105
   Nicotinamide adenine dinucleotide + All-trans-Retinol ⇌ proton + Nicotinamide adenine dinucleotide - reduced + All-trans-Retinal  (cytosol)
   Genes: SAG0062_RS116145 or SAG0062_RS116140 or QOR44_RS07990 [WP_001200719.1]

2. Retinol Isomerase (11-Cis) (RETI1), EC 5.2.1.7
   All-trans-Retinol ⇌ 11-cis-retinol  (cytosol)
   Genes: tpiA [WP_000087883.1]

3. Long-Chain-Alcohol O-Fatty-Acyltransferase (HMR_6671), EC 2.3.1.75, 2.3.1.76, 2.3.1.135
   Palmitoyl-CoA (n-C16:0CoA) + 11-cis-retinol ⇌ 11-Cis-Retinyl-Palmitate + Coenzyme A  (cytosol)
   Genes: SAG0062_RS114320 or WP_032455489.1

4. Acyl-CoA:retinol O-acyltransferase (RTNLAT)
   Acyl coenzyme A + All-trans-Retinol ⇌ Retinyl Ester + Coenzyme A + proton  (cytosol)
   Genes: WP_032455489.1 or SAG0062_RS114320

Genes: SAG0062_RS114320, WP_032455489.1, SAG0062_RS116145, SAG0062_RS116140, QOR44_RS07990, tpiA